One subsystem of Path2Models BMID000000140277, a genome-scale metabolic model of Streptomyces violaceusniger Tu 4113: 19 reactions and 33 genes.
The model assigns no subsystems; reactions are grouped by the KEGG pathway of their KEGG reaction, so a group may be only a fragment of its pathway. Arrows are two-way because the pipeline did not curate directions.

reaction | equation | compartment | EC | gene rule | PMID
ATP:D-glucose 6-phosphotransferase | H(+) + beta-D-glucose 6-phosphate(2-) + ADP ⇌ ATP + D-glucopyranose | intracellular | 2.7.1.1, 2.7.1.2 | Strvi_2445 or Strvi_5825 or Strvi_6263 or Strvi_7210 or Strvi_8763 | -
1D-myo-inositol-3-phosphate lyase (isomerizing) | beta-D-glucose 6-phosphate(2-) ⇌ 1D-myo-inositol 3-phosphate(2-) | intracellular | 5.5.1.4 | Strvi_2630 or Strvi_9215 or MetaCyc_GHK6_2416_MONOMER or MetaCyc_GHK6_9046_MONOMER | -
1D-myo-Inositol 3-phosphate phosphohydrolase | H2O + 1D-myo-inositol 3-phosphate(2-) ⇌ myo-inositol + phosphate | intracellular | 3.1.3.25 | Strvi_2173 or Strvi_4869 or Strvi_5496 or Strvi_6508 or MetaCyc_GHK6_216_MONOMER or MetaCyc_GHK6_1959_MONOMER or MetaCyc_GHK6_2269_MONOMER or MetaCyc_GHK6_2433_MONOMER or MetaCyc_GHK6_4662_MONOMER or MetaCyc_GHK6_5289_MONOMER or MetaCyc_GHK6_6304_MONOMER | -
myo-Inositol:NAD+ 2-oxidoreductase | H(+) + NADH(2-) + 2,4,6/3,5-pentahydroxycyclohexanone ⇌ myo-inositol + NAD(+) | intracellular | 1.1.1.18 | Strvi_4189 or Strvi_4975 or Strvi_5316 or Strvi_8023 | -
dTDP-4-dehydro-6-deoxy-D-glucose 3,5-epimerase | dTDP-4-dehydro-6-deoxy-L-mannose(2-) ⇌ dTDP-4-dehydro-6-deoxy-alpha-D-glucose | intracellular | 5.1.3.13 | Strvi_3802 or Strvi_5617 or MetaCyc_GHK6_3596_MONOMER | -
dTDPglucose 4,6-hydro-lyase | H2O + dTDP-4-dehydro-6-deoxy-alpha-D-glucose ⇌ dTDP-alpha-D-glucose | intracellular | 4.2.1.46 | Strvi_3444 or Strvi_3794 or MetaCyc_GHK6_3588_MONOMER | -
dTTP:alpha-D-glucose-1-phosphate thymidylyltransferase | H(+) + diphosphate(3-) + dTDP-alpha-D-glucose ⇌ H(+) + dTTP(3-) + alpha-D-glucose 1-phosphate(2-) | intracellular | 2.7.7.24, 2.7.7.33 | Strvi_3793 or MetaCyc_GHK6_3587_MONOMER | -
ATP:1D-1-guanidino-3-amino-1,3-dideoxy-scyllo-inositol 6-phosphotransferase | H(+) + 1D-3-amino-1-guanidino-1,3-dideoxy-scyllo-inositol 6-phosphate + ADP ⇌ ATP + 1D-3-ammmonio-1-guanidiniumyl-1,3-dideoxy-scyllo-inositol(2+) | intracellular | 2.7.1.- | - | -
1D-1-Guanidino-3-amino-1,3-dideoxy-scyllo-inositol:pyruvate aminotransferase | pyruvate + 1D-3-ammmonio-1-guanidiniumyl-1,3-dideoxy-scyllo-inositol(2+) ⇌ L-alanine zwitterion + 1D-1-guanidiniumyl-1-deoxy-3-dehydro-scyllo-inositol(1+) | intracellular | 2.6.1.56 | - | -
R08843 | 2 H(+) + 1D-1-guanidiniumyl-1-deoxy-3-dehydro-scyllo-inositol(1+) ⇌ 1-guanidiniumyl-1-deoxy-scyllo-inositol(1+) | intracellular | - | - | -
1-Guanidino-1-deoxy-scyllo-inositol-4-phosphate 4-phosphohydrolase | H2O + 1-guanidino-1-deoxy-scyllo-inositol 4-phosphate(1-) ⇌ 1-guanidiniumyl-1-deoxy-scyllo-inositol(1+) + phosphate | intracellular | 3.1.3.40 | - | -
ATP:streptomycin 6-phosphotransferase | H(+) + streptomycin 6-phosphate(1+) + ADP ⇌ streptomycin(3+) + ATP | intracellular | 2.7.1.72 | - | -
Streptomycin-6-phosphate phosphohydrolase | H2O + streptomycin 6-phosphate(1+) ⇌ streptomycin(3+) + phosphate | intracellular | 3.1.3.39 | - | -
dTDP-L-dihydrostreptose:streptidine-6-phosphate dihydrostreptosyltransferase | H(+) + dTDP + O-(1->4)-alpha-L-dihydrostreptosylstreptidine 6-phosphate zwitterion ⇌ streptidine 6-phosphate + dTDP-L-dihydrostreptose(2-) | intracellular | 2.4.2.27 | - | -
R05547 | 1D-3-amino-1-guanidino-1,3-dideoxy-scyllo-inositol 6-phosphate + L-argininium(1+) ⇌ L-ornithinium(1+) + streptidine 6-phosphate | intracellular | - | - | -
L-Arginine:1-amino-1-deoxy-scyllo-inositol-4-phosphate amindinotransferase | L-ornithinium(1+) + 1-guanidino-1-deoxy-scyllo-inositol 4-phosphate(1-) ⇌ 1-ammonio-1-deoxy-scyllo-inositol 4-phosphate(1-) + L-argininium(1+) | intracellular | 2.1.4.2 | - | -
ATP:1-amino-1-deoxy-scyllo-inositol 4-phosphotransferase | H(+) + 1-ammonio-1-deoxy-scyllo-inositol 4-phosphate(1-) + ADP ⇌ 1-ammonio-1-deoxy-scyllo-inositol + ATP | intracellular | 2.7.1.65 | - | -
R05516 | dTDP-6-deoxy-beta-L-mannose ⇌ dTDP-L-dihydrostreptose(2-) | intracellular | - | - | -
dTDP-6-deoxy-L-talose:NADP+ 4-oxidoreductase | H(+) + dTDP-4-dehydro-6-deoxy-L-mannose(2-) + NADPH ⇌ NADP(+) + dTDP-6-deoxy-beta-L-mannose | intracellular | 1.1.1.133, 1.1.1.134 | MetaCyc_GHK6_2357_MONOMER | -

Genes: Strvi_2445, Strvi_5825, Strvi_6263, Strvi_7210, Strvi_8763, Strvi_2173, Strvi_4869, Strvi_5496, Strvi_6508, MetaCyc_GHK6_216_MONOMER, MetaCyc_GHK6_1959_MONOMER, MetaCyc_GHK6_2269_MONOMER, MetaCyc_GHK6_2433_MONOMER, MetaCyc_GHK6_4662_MONOMER, MetaCyc_GHK6_5289_MONOMER, MetaCyc_GHK6_6304_MONOMER, Strvi_2630, Strvi_9215, MetaCyc_GHK6_2416_MONOMER, MetaCyc_GHK6_9046_MONOMER, Strvi_3802, Strvi_5617, MetaCyc_GHK6_3596_MONOMER, Strvi_3444, Strvi_3794, MetaCyc_GHK6_3588_MONOMER, Strvi_3793, MetaCyc_GHK6_3587_MONOMER, Strvi_4189, Strvi_4975, Strvi_5316, Strvi_8023, MetaCyc_GHK6_2357_MONOMER

Subsystem: Streptomycin biosynthesis